MetaCyc:L-citrulline biosynthesis in an organism or community that the file does not name
Subsystem of Model Exported from COBRA Toolbox (emilpaulitz/PCM), a genome-scale metabolic model of an organism or community that the file does not name. It holds 5 reactions and 17 genes.

reaction | equation | compartment | EC | gene rule | PMID
L-glutamine amidohydrolase | H2O, water + Glutamine → Ammonia + Glutamate | chloroplast | 1.4.7.1, 2.6.1.85, 6.3.4.2, 6.3.5.5 | H0E87_007055 or H0E87_013493 or H0E87_021630 or H0E87_026248 or H0E87_027285 or lcl_JACEGQ020000006.1_prot_KAH8506711.1_2776 or lcl_JACEGQ020000006.1_prot_KAH8506712.1_2777 or lcl_JACEGQ020000012.1_prot_KAH8492120.1_1304 or lcl_JACEGQ020000015.1_prot_KAH8487596.1_1406 or lcl_JACEGQ020000016.1_prot_KAH8485785.1_1174 | -
L-ornithine:2-oxo-acid aminotransferase | alpha-Ketoglutarate, 2-Oxoglutarate + L-Ornithine + H+, proton ⇌ Glutamate + L-glutamic | chloroplast | 2.6.1.13 | - | -
(spontaneous) | L-glutamic ⇌ H2O, water + H+, proton + (S)-1-pyrroline-5-carboxylate | chloroplast | - | - | -
L-arginine amidinohydrolase | H2O, water + L-Arginine ⇌ L-Ornithine + Urea | chloroplast | 3.5.3.1 | lcl_JACEGQ020000002.1_prot_KAH8516665.1_1776 or lcl_JACEGQ020000002.1_prot_KAH8516666.1_1778 or lcl_JACEGQ020000002.1_prot_KAH8516667.1_1777 or lcl_JACEGQ020000014.1_prot_KAH8488448.1_667 or lcl_JACEGQ020000014.1_prot_KAH8488449.1_669 or lcl_JACEGQ020000014.1_prot_KAH8488450.1_668 | -
Carbamoyl-phosphate:L-ornithine carbamoyltransferase | L-Ornithine + Carbamoyl phosphate ⇌ Orthophosphate + L-Citrulline | chloroplast | 2.1.3.3 | H0E87_011291 | -